Pathway: Biosynthesis of secondary metabolites - Nonomuraea phyllanthi (part 1 of 3)
KEGG pathway now01110
Organism: Nonomuraea phyllanthi (Prokaryotes > Bacteria > Actinomycetota > Nonomuraea)
Projected from a reference pathway through KEGG orthologs, so not all of it need apply to this organism.
Class: Pathway map

Valine/isoleucine biosynthesis, pyruvate => valine / 2-oxobutanoate => isoleucine (module M00019, complete in this genome)
1) Pyruvate <=> (S)-2-Acetolactate. (S)-2-Acetolactate + CO2 <=> 2 Pyruvate (R00226, EC 2.2.1.6). Catalysed by acetolactate synthase I/II/III large subunit: GBF35_19055, GBF35_27980, GBF35_28390, GBF35_31670, GBF35_42865, GBF35_46520; acetolactate synthase I/III small subunit: ilvN (GBF35_42860).
2) (S)-2-Acetolactate <=> 3-Hydroxy-3-methyl-2-oxobutanoic acid (R05071, EC 1.1.1.86). Catalysed by ketol-acid reductoisomerase: GBF35_24910, ilvC (GBF35_42855).
3) 3-Hydroxy-3-methyl-2-oxobutanoic acid <=> (R)-2,3-Dihydroxy-3-methylbutanoate. (R)-2,3-Dihydroxy-3-methylbutanoate + NADP+ <=> 3-Hydroxy-3-methyl-2-oxobutanoic acid + NADPH + H+ (R04440, EC 1.1.1.86). Catalysed by ketol-acid reductoisomerase: GBF35_24910, ilvC.
* Alternative to steps 2-3: (S)-2-Acetolactate => (R)-2,3-Dihydroxy-3-methylbutanoate. (R)-2,3-Dihydroxy-3-methylbutanoate + NADP+ <=> (S)-2-Acetolactate + NADPH + H+ (R04439, EC 1.1.1.86). Catalysed by ketol-acid reductoisomerase: GBF35_24910, ilvC.
4) (R)-2,3-Dihydroxy-3-methylbutanoate <=> 3-Methyl-2-oxobutanoic acid. (R)-2,3-Dihydroxy-3-methylbutanoate <=> 3-Methyl-2-oxobutanoic acid + H2O (R04441, EC 4.2.1.9). Catalysed by dihydroxy-acid dehydratase: ilvD (GBF35_39285), ilvD (GBF35_41350).
5) 3-Methyl-2-oxobutanoic acid <=> L-Valine. L-Valine + 2-Oxoglutarate <=> 3-Methyl-2-oxobutanoic acid + L-Glutamate (R01214, EC 2.6.1.42). Catalysed by branched-chain amino acid aminotransferase: GBF35_33950, GBF35_42740.
6) New starting compound: 2-Oxobutanoate <=> (S)-2-Aceto-2-hydroxybutanoate. Pyruvate + 2-Oxobutanoate <=> (S)-2-Aceto-2-hydroxybutanoate + CO2 (R08648, EC 2.2.1.6). Catalysed by acetolactate synthase I/II/III large subunit: GBF35_19055, GBF35_27980, GBF35_28390, GBF35_31670, GBF35_42865, GBF35_46520; acetolactate synthase I/III small subunit: ilvN.
7) (S)-2-Aceto-2-hydroxybutanoate <=> (R)-3-Hydroxy-3-methyl-2-oxopentanoate (R05069, EC 1.1.1.86). Catalysed by ketol-acid reductoisomerase: GBF35_24910, ilvC.
8) (R)-3-Hydroxy-3-methyl-2-oxopentanoate <=> (R)-2,3-Dihydroxy-3-methylpentanoate. (R)-2,3-Dihydroxy-3-methylpentanoate + NADP+ <=> (R)-3-Hydroxy-3-methyl-2-oxopentanoate + NADPH + H+ (R05068, EC 1.1.1.86). Catalysed by ketol-acid reductoisomerase: GBF35_24910, ilvC.
9) (R)-2,3-Dihydroxy-3-methylpentanoate <=> (S)-3-Methyl-2-oxopentanoic acid. (R)-2,3-Dihydroxy-3-methylpentanoate <=> (S)-3-Methyl-2-oxopentanoic acid + H2O (R05070, EC 4.2.1.9). Catalysed by dihydroxy-acid dehydratase: ilvD.
10) (S)-3-Methyl-2-oxopentanoic acid <=> L-Isoleucine. L-Isoleucine + 2-Oxoglutarate <=> (S)-3-Methyl-2-oxopentanoic acid + L-Glutamate (R02199, EC 2.6.1.42). Catalysed by branched-chain amino acid aminotransferase: GBF35_33950, GBF35_42740.

Histidine biosynthesis, PRPP => histidine (module M00026, complete in this genome)
1) 5-Phospho-alpha-D-ribose 1-diphosphate <=> 1-(5-Phospho-D-ribosyl)-ATP. 1-(5-Phospho-D-ribosyl)-ATP + Diphosphate <=> ATP + 5-Phospho-alpha-D-ribose 1-diphosphate (R01071, EC 2.4.2.17). Catalysed by ATP phosphoribosyltransferase: GBF35_32795.
2) 1-(5-Phospho-D-ribosyl)-ATP <=> Phosphoribosyl-AMP. 1-(5-Phospho-D-ribosyl)-ATP + H2O <=> Phosphoribosyl-AMP + Diphosphate (R04035, EC 3.6.1.31). Catalysed by phosphoribosyl-ATP pyrophosphohydrolase: GBF35_32800.
3) Phosphoribosyl-AMP <=> 5-(5-Phospho-D-ribosylaminoformimino)-1-(5-phosphoribosyl)-imidazole-4-carboxamide. Phosphoribosyl-AMP + H2O <=> 5-(5-Phospho-D-ribosylaminoformimino)-1-(5-phosphoribosyl)-imidazole-4-carboxamide (R04037, EC 3.5.4.19). Catalysed by phosphoribosyl-AMP cyclohydrolase: hisI (GBF35_18585).
4) 5-(5-Phospho-D-ribosylaminoformimino)-1-(5-phosphoribosyl)-imidazole-4-carboxamide <=> N-(5'-Phospho-D-1'-ribulosylformimino)-5-amino-1-(5''-phospho-D-ribosyl)-4-imidazolecarboxamide (R04640, EC 5.3.1.16). Catalysed by phosphoribosyl isomerase A: priA (GBF35_18530).
5) N-(5'-Phospho-D-1'-ribulosylformimino)-5-amino-1-(5''-phospho-D-ribosyl)-4-imidazolecarboxamide <=> D-erythro-1-(Imidazol-4-yl)glycerol 3-phosphate. N-(5'-Phospho-D-1'-ribulosylformimino)-5-amino-1-(5''-phospho-D-ribosyl)-4-imidazolecarboxamide + L-Glutamine <=> D-erythro-1-(Imidazol-4-yl)glycerol 3-phosphate + 1-(5'-Phosphoribosyl)-5-amino-4-imidazolecarboxamide + L-Glutamate (R04558, EC 4.3.2.10). Catalysed by imidazole glycerol-phosphate synthase subunit HisF: hisF (GBF35_18540); imidazole glycerol-phosphate synthase subunit HisH: hisH (GBF35_18520).
6) D-erythro-1-(Imidazol-4-yl)glycerol 3-phosphate <=> 3-(Imidazol-4-yl)-2-oxopropyl phosphate. D-erythro-1-(Imidazol-4-yl)glycerol 3-phosphate <=> 3-(Imidazol-4-yl)-2-oxopropyl phosphate + H2O (R03457, EC 4.2.1.19). Catalysed by imidazoleglycerol-phosphate dehydratase: hisB (GBF35_18515).
7) 3-(Imidazol-4-yl)-2-oxopropyl phosphate <=> L-Histidinol phosphate. L-Histidinol phosphate + 2-Oxoglutarate <=> 3-(Imidazol-4-yl)-2-oxopropyl phosphate + L-Glutamate (R03243, EC 2.6.1.9). Catalysed by histidinol-phosphate aminotransferase: hisC (GBF35_01395), GBF35_18510, hisC (GBF35_28400), hisC (GBF35_46530).
8) L-Histidinol phosphate <=> L-Histidinol. L-Histidinol phosphate + H2O <=> L-Histidinol + Orthophosphate (R03013, EC 3.1.3.15). Catalysed by histidinol-phosphatase (PHP family): GBF35_51225; histidinol-phosphatase: hisN (GBF35_43845).
9) L-Histidinol <=> L-Histidinal. L-Histidinol + NAD+ <=> L-Histidinal + NADH + H+ (R03012, EC 1.1.1.23). Catalysed by histidinol dehydrogenase: hisD (GBF35_18505).
10) L-Histidinal <=> L-Histidine. L-Histidinal + H2O + NAD+ <=> L-Histidine + NADH + H+ (R01163, EC 1.1.1.23). Catalysed by histidinol dehydrogenase: hisD.

Siroheme biosynthesis, glutamyl-tRNA => siroheme (module M00846, complete in this genome)
1) L-Glutamyl-tRNA(Glu) <=> (S)-4-Amino-5-oxopentanoate. L-Glutamyl-tRNA(Glu) + NADPH + H+ <=> (S)-4-Amino-5-oxopentanoate + tRNA(Glu) + NADP+ (R04109, EC 1.2.1.70). Catalysed by glutamyl-tRNA reductase: GBF35_02360.
2) (S)-4-Amino-5-oxopentanoate <=> 5-Aminolevulinate. 5-Aminolevulinate <=> (S)-4-Amino-5-oxopentanoate (R02272, EC 5.4.3.8). Catalysed by glutamate-1-semialdehyde 2,1-aminomutase: GBF35_01455, hemL (GBF35_02385), GBF35_41775.
3) 5-Aminolevulinate <=> Porphobilinogen. 2 5-Aminolevulinate <=> Porphobilinogen + 2 H2O (R00036, EC 4.2.1.24). Catalysed by porphobilinogen synthase: hemB (GBF35_02375).
4) Porphobilinogen <=> Hydroxymethylbilane. 4 Porphobilinogen + H2O <=> Hydroxymethylbilane + 4 Ammonia (R00084, EC 2.5.1.61). Catalysed by hydroxymethylbilane synthase: hemC (GBF35_02365).
5) Hydroxymethylbilane <=> Uroporphyrinogen III. Hydroxymethylbilane <=> Uroporphyrinogen III + H2O (R03165, EC 4.2.1.75). Catalysed by uroporphyrinogen-III synthase: GBF35_32320; uroporphyrinogen III methyltransferase / synthase: GBF35_02370.
6) Uroporphyrinogen III <=> Precorrin 2. 2 S-Adenosyl-L-methionine + Uroporphyrinogen III <=> 2 S-Adenosyl-L-homocysteine + Precorrin 2 (R03194, EC 2.1.1.107). Catalysed by uroporphyrin-III C-methyltransferase / precorrin-2 dehydrogenase / sirohydrochlorin ferrochelatase: cobA (GBF35_39505); uroporphyrinogen III methyltransferase / synthase: GBF35_02370.
7) Precorrin 2 <=> Sirohydrochlorin. Precorrin 2 + NAD+ <=> Sirohydrochlorin + NADH + H+ (R03947, EC 1.3.1.76). Catalysed by uroporphyrin-III C-methyltransferase / precorrin-2 dehydrogenase / sirohydrochlorin ferrochelatase: cobA.
8) Sirohydrochlorin <=> Siroheme. Siroheme + 2 H+ <=> Fe2+ + Sirohydrochlorin (R02864, EC 4.99.1.4). Catalysed by uroporphyrin-III C-methyltransferase / precorrin-2 dehydrogenase / sirohydrochlorin ferrochelatase: cobA.

Tryptophan biosynthesis, chorismate => tryptophan (module M00023, complete in this genome)
1) Chorismate <=> Anthranilate. Chorismate + Ammonia <=> Anthranilate + Pyruvate + H2O (R00985, EC 4.1.3.27). Catalysed by anthranilate synthase: GBF35_21790. Alternatively: Chorismate + L-Glutamine <=> Anthranilate + Pyruvate + L-Glutamate (R00986, EC 4.1.3.27). Catalysed by anthranilate synthase: GBF35_21790.
2) Anthranilate <=> N-(5-Phospho-D-ribosyl)anthranilate. N-(5-Phospho-D-ribosyl)anthranilate + Diphosphate <=> Anthranilate + 5-Phospho-alpha-D-ribose 1-diphosphate (R01073, EC 2.4.2.18). Catalysed by anthranilate phosphoribosyltransferase: trpD (GBF35_17455), trpD (GBF35_44800).
3) N-(5-Phospho-D-ribosyl)anthranilate <=> 1-(2-Carboxyphenylamino)-1-deoxy-D-ribulose 5-phosphate (R03509, EC 5.3.1.24). Catalysed by phosphoribosylanthranilate isomerase: GBF35_21860; phosphoribosyl isomerase A: priA.
4) 1-(2-Carboxyphenylamino)-1-deoxy-D-ribulose 5-phosphate <=> Indoleglycerol phosphate. 1-(2-Carboxyphenylamino)-1-deoxy-D-ribulose 5-phosphate <=> Indoleglycerol phosphate + CO2 + H2O (R03508, EC 4.1.1.48). Catalysed by indole-3-glycerol phosphate synthase: trpC (GBF35_18610).
5) Indoleglycerol phosphate <=> L-Tryptophan. L-Serine + Indoleglycerol phosphate <=> L-Tryptophan + D-Glyceraldehyde 3-phosphate + H2O (R02722, EC 4.2.1.20). Catalysed by tryptophan synthase alpha chain: GBF35_18620, trpA (GBF35_23305); tryptophan synthase beta chain: trpB (GBF35_18615), trpB (GBF35_23300).

Glyoxylate cycle (module M00012, complete in this genome)
1) Acetyl-CoA + Oxaloacetate <=> Citrate. Citrate + CoA <=> Acetyl-CoA + H2O + Oxaloacetate (R00351, EC 2.3.3.1, 2.3.3.3, 2.3.3.5). Catalysed by citrate synthase: GBF35_04495, GBF35_31475, GBF35_35835; 2-methylcitrate synthase: GBF35_05615; citrate (Re)-synthase: GBF35_35840.
2) Citrate <=> cis-Aconitate. Citrate <=> cis-Aconitate + H2O (R01325, EC 4.2.1.3). Catalysed by aconitate hydratase A / 2-methylisocitrate dehydratase: acnA (GBF35_37035).
3) cis-Aconitate <=> Isocitrate. Isocitrate <=> cis-Aconitate + H2O (R01900, EC 4.2.1.3). Catalysed by aconitate hydratase A / 2-methylisocitrate dehydratase: acnA.
4) Isocitrate <=> Glyoxylate. Isocitrate <=> Succinate + Glyoxylate (R00479, EC 4.1.3.1). Catalysed by isocitrate/methylisocitrate lyase: aceA (GBF35_20300).
5) Acetyl-CoA + Glyoxylate <=> (S)-Malate. (S)-Malate + CoA <=> Acetyl-CoA + H2O + Glyoxylate (R00472, EC 2.3.3.9). Catalysed by malate synthase: GBF35_11205.
6) (S)-Malate <=> Oxaloacetate. (S)-Malate + NAD+ <=> Oxaloacetate + NADH + H+ (R00342, EC 1.1.1.37). Catalysed by malate dehydrogenase: GBF35_05660.

Threonine biosynthesis, aspartate => homoserine => threonine (module M00018, complete in this genome)
1) L-Aspartate <=> 4-Phospho-L-aspartate. ATP + L-Aspartate <=> ADP + 4-Phospho-L-aspartate (R00480, EC 2.7.2.4). Catalysed by aspartate kinase: GBF35_51150.
2) 4-Phospho-L-aspartate <=> L-Aspartate 4-semialdehyde. L-Aspartate 4-semialdehyde + Orthophosphate + NADP+ <=> 4-Phospho-L-aspartate + NADPH + H+ (R02291, EC 1.2.1.11). Catalysed by aspartate-semialdehyde dehydrogenase: GBF35_51145.
3) L-Aspartate 4-semialdehyde <=> L-Homoserine. L-Homoserine + NAD+ <=> L-Aspartate 4-semialdehyde + NADH + H+ (R01773, EC 1.1.1.3). Catalysed by homoserine dehydrogenase: GBF35_08505, GBF35_13375. Alternatively: L-Homoserine + NADP+ <=> L-Aspartate 4-semialdehyde + NADPH + H+ (R01775, EC 1.1.1.3). Catalysed by homoserine dehydrogenase: GBF35_08505, GBF35_13375.
4) L-Homoserine <=> O-Phospho-L-homoserine. ATP + L-Homoserine <=> ADP + O-Phospho-L-homoserine (R01771, EC 2.7.1.39). Catalysed by homoserine kinase: GBF35_08555; homoserine kinase type II: GBF35_27745.
5) O-Phospho-L-homoserine <=> L-Threonine. O-Phospho-L-homoserine + H2O <=> L-Threonine + Orthophosphate (R01466, EC 4.2.3.1). Catalysed by threonine synthase: GBF35_03445, GBF35_08550, GBF35_14180, GBF35_25025, GBF35_47830.

Lycopene biosynthesis, geranylgeranyl-PP => lycopene (module M00097, complete in this genome)
1) Geranylgeranyl diphosphate <=> Prephytoene diphosphate. 2 Geranylgeranyl diphosphate <=> Diphosphate + Prephytoene diphosphate (R02065, EC 2.5.1.32). Catalysed by 15-cis-phytoene synthase: GBF35_17625, GBF35_34720.
2) Prephytoene diphosphate <=> 15-cis-Phytoene. Prephytoene diphosphate <=> Diphosphate + 15-cis-Phytoene (R04218, EC 2.5.1.32). Catalysed by 15-cis-phytoene synthase: GBF35_17625, GBF35_34720.
3) 15-cis-Phytoene <=> 15,9'-dicis-Phytofluene. Reaction R09653. No gene is listed for this step.
4) 15,9'-dicis-Phytofluene <=> 9,15,9'-tricis-zeta-Carotene. Reaction R09654. No gene is listed for this step.
5) 9,15,9'-tricis-zeta-Carotene <=> 9,9'-dicis-zeta-Carotene. Reaction R09655. No gene is listed for this step.
6) 9,9'-dicis-zeta-Carotene <=> 7,9,9'-tricis-Neurosporene. Reaction R09656. No gene is listed for this step.
7) 7,9,9'-tricis-Neurosporene <=> 7,9,7',9'-tetracis-Lycopene. Reaction R09658. No gene is listed for this step.
8) 7,9,7',9'-tetracis-Lycopene <=> Lycopene. Reaction R07512. No gene is listed for this step.
9) From the product of step 2: 15-cis-Phytoene <=> all-trans-Phytofluene. 15-cis-Phytoene + Acceptor <=> all-trans-Phytofluene + Reduced acceptor (R09692, EC 1.3.99.28, 1.3.99.29, 1.3.99.31). Catalysed by phytoene desaturase: crtI (GBF35_17630).
10) all-trans-Phytofluene <=> all-trans-zeta-Carotene. all-trans-Phytofluene + Acceptor <=> all-trans-zeta-Carotene + Reduced acceptor (R04787, EC 1.3.99.28, 1.3.99.29, 1.3.99.31). Catalysed by phytoene desaturase: crtI.
11) all-trans-zeta-Carotene <=> all-trans-Neurosporene. all-trans-zeta-Carotene + Reduced acceptor + Oxygen <=> all-trans-Neurosporene + 2 H2O + Acceptor (R04798, EC 1.3.99.26, 1.3.99.28, 1.3.99.31). Catalysed by phytoene desaturase: crtI.
12) all-trans-Neurosporene <=> Lycopene. all-trans-Neurosporene + Reduced acceptor + Oxygen <=> Lycopene + Acceptor + 2 H2O (R04800, EC 1.3.99.26, 1.3.99.31). Catalysed by phytoene desaturase: crtI.

Ornithine-ammonia cycle (module M00978, complete in this genome)
1) Ammonia <=> L-Glutamine. ATP + L-Glutamate + Ammonia <=> ADP + Orthophosphate + L-Glutamine (R00253, EC 6.3.1.2). Catalysed by glutamine synthetase: GBF35_09090, glnA (GBF35_17015), glnA (GBF35_17085), GBF35_18545, GBF35_36015.
2) L-Glutamine <=> Carbamoyl phosphate. 2 ATP + L-Glutamine + HCO3- + H2O <=> 2 ADP + Orthophosphate + L-Glutamate + Carbamoyl phosphate (R00575, EC 6.3.5.5). Catalysed by carbamoyl-phosphate synthase large subunit: carB (GBF35_18080); carbamoyl-phosphate synthase small subunit: carA (GBF35_18075).
3) Carbamoyl phosphate <=> L-Citrulline. Carbamoyl phosphate + L-Ornithine <=> Orthophosphate + L-Citrulline (R01398, EC 2.1.3.3). Catalysed by ornithine carbamoyltransferase: argF (GBF35_14255), argF (GBF35_33335).
4) L-Citrulline <=> N-(L-Arginino)succinate. ATP + L-Citrulline + L-Aspartate <=> AMP + Diphosphate + N-(L-Arginino)succinate (R01954, EC 6.3.4.5). Catalysed by argininosuccinate synthase: argG (GBF35_01670).
5) N-(L-Arginino)succinate <=> L-Arginine. N-(L-Arginino)succinate <=> Fumarate + L-Arginine (R01086, EC 4.3.2.1). Catalysed by argininosuccinate lyase: argH (GBF35_33325).
6) L-Arginine <=> CO2 + Ammonia. L-Arginine + 2 H2O <=> L-Ornithine + CO2 + 2 Ammonia (R13308, EC 3.5.3.27). Catalysed by arginine dihydrolase: GBF35_11760.

Pantothenate biosynthesis, valine/L-aspartate => pantothenate (module M00119, complete in this genome)
1) L-Valine <=> 3-Methyl-2-oxobutanoic acid. Reaction R01214 (GBF35_33950, GBF35_42740), as in step 5 of module M00019.
2) 3-Methyl-2-oxobutanoic acid <=> 2-Dehydropantoate. 5,10-Methylenetetrahydrofolate + 3-Methyl-2-oxobutanoic acid + H2O <=> Tetrahydrofolate + 2-Dehydropantoate (R01226, EC 2.1.2.11). Catalysed by 3-methyl-2-oxobutanoate hydroxymethyltransferase: panB (GBF35_16875).
3) 2-Dehydropantoate <=> (R)-Pantoate. (R)-Pantoate + NADP+ <=> 2-Dehydropantoate + NADPH + H+ (R02472, EC 1.1.1.169). Catalysed by 2-dehydropantoate 2-reductase: GBF35_01610, GBF35_11875, GBF35_24325, GBF35_28175.
4) New starting compound: L-Aspartate <=> beta-Alanine. L-Aspartate <=> beta-Alanine + CO2 (R00489, EC 4.1.1.11). Catalysed by aspartate 1-decarboxylase: GBF35_13350.
5) (R)-Pantoate + beta-Alanine <=> Pantothenate. ATP + (R)-Pantoate + beta-Alanine <=> AMP + Diphosphate + Pantothenate (R02473, EC 6.3.2.1). Catalysed by pantoate--beta-alanine ligase: GBF35_50160.

Leucine biosynthesis, 2-oxoisovalerate => 2-oxoisocaproate (module M00432, complete in this genome)
1) 3-Methyl-2-oxobutanoic acid + Acetyl-CoA <=> alpha-Isopropylmalate. alpha-Isopropylmalate + CoA <=> Acetyl-CoA + 3-Methyl-2-oxobutanoic acid + H2O (R01213, EC 2.3.3.13). Catalysed by 2-isopropylmalate synthase: leuA (GBF35_11635), GBF35_13220, leuA (GBF35_34125), GBF35_40140, GBF35_42725.
2) alpha-Isopropylmalate <=> (2R,3S)-3-Isopropylmalate. alpha-Isopropylmalate <=> 2-Isopropylmaleate + H2O (R03968, EC 4.2.1.33). Catalysed by 3-isopropylmalate/(R)-2-methylmalate dehydratase large subunit: leuC (GBF35_42545); 3-isopropylmalate/(R)-2-methylmalate dehydratase small subunit: leuD (GBF35_42540). Then: (2R,3S)-3-Isopropylmalate <=> 2-Isopropylmaleate + H2O (R04001, EC 4.2.1.33). Catalysed by 3-isopropylmalate/(R)-2-methylmalate dehydratase large subunit: leuC; 3-isopropylmalate/(R)-2-methylmalate dehydratase small subunit: leuD.
3) (2R,3S)-3-Isopropylmalate => 4-Methyl-2-oxopentanoate. (2R,3S)-3-Isopropylmalate + NAD+ <=> (2S)-2-Isopropyl-3-oxosuccinate + NADH + H+ (R04426, EC 1.1.1.85). Catalysed by 3-isopropylmalate dehydrogenase: GBF35_42745. Then: 4-Methyl-2-oxopentanoate + CO2 <=> (2S)-2-Isopropyl-3-oxosuccinate (R01652). Non-enzymatic.

dTDP-L-Rha biosynthesis, Glc-1P => dTDP-L-Rha (module M00793, complete in this genome)
1) D-Glucose 1-phosphate <=> dTDP-glucose. dTTP + D-Glucose 1-phosphate <=> Diphosphate + dTDP-glucose (R02328, EC 2.7.7.24). Catalysed by glucose-1-phosphate thymidylyltransferase: GBF35_02700, rfbA (GBF35_39985).
2) dTDP-glucose <=> dTDP-4-oxo-6-deoxy-D-glucose. dTDP-glucose <=> dTDP-4-oxo-6-deoxy-D-glucose + H2O (R06513, EC 4.2.1.46). Catalysed by dTDP-glucose 4,6-dehydratase: rfbB (GBF35_02705), GBF35_30415, GBF35_32255.
3) dTDP-4-oxo-6-deoxy-D-glucose <=> dTDP-4-dehydro-beta-L-rhamnose (R06514, EC 5.1.3.13). Catalysed by dTDP-4-dehydrorhamnose 3,5-epimerase: rfbC (GBF35_02735), GBF35_02805.
4) dTDP-4-dehydro-beta-L-rhamnose <=> dTDP-L-rhamnose. dTDP-L-rhamnose + NADP+ <=> dTDP-4-dehydro-beta-L-rhamnose + NADPH + H+ (R02777, EC 1.1.1.133). Catalysed by dTDP-4-dehydrorhamnose reductase: rfbD (GBF35_02710), GBF35_32170.

C10-C20 isoprenoid biosynthesis, bacteria (module M00364, complete in this genome)
1) Dimethylallyl diphosphate + Isopentenyl diphosphate <=> Geranyl diphosphate. Dimethylallyl diphosphate + Isopentenyl diphosphate <=> Diphosphate + Geranyl diphosphate (R01658, EC 2.5.1.1). Catalysed by geranylgeranyl diphosphate synthase, type I: GBF35_17980, GBF35_34750, GBF35_35290, GBF35_49885.
2) Geranyl diphosphate + Isopentenyl diphosphate <=> trans,trans-Farnesyl diphosphate. Geranyl diphosphate + Isopentenyl diphosphate <=> Diphosphate + trans,trans-Farnesyl diphosphate (R02003, EC 2.5.1.10). Catalysed by geranylgeranyl diphosphate synthase, type I: GBF35_17980, GBF35_34750, GBF35_35290, GBF35_49885.
3) trans,trans-Farnesyl diphosphate + Isopentenyl diphosphate <=> Geranylgeranyl diphosphate. trans,trans-Farnesyl diphosphate + Isopentenyl diphosphate <=> Diphosphate + Geranylgeranyl diphosphate (R02061, EC 2.5.1.29). Catalysed by geranylgeranyl diphosphate synthase, type I: GBF35_17980, GBF35_34750, GBF35_35290, GBF35_49885.

Heme biosynthesis, plants and bacteria, glutamate => heme (module M00121, partly present)
1) L-Glutamate <=> L-Glutamyl-tRNA(Glu). tRNA(Glu) + L-Glutamate + ATP <=> L-Glutamyl-tRNA(Glu) + Diphosphate + AMP (R05578, EC 6.1.1.17). Catalysed by glutamyl-tRNA synthetase: GBF35_42645, GBF35_50585.
2) L-Glutamyl-tRNA(Glu) <=> (S)-4-Amino-5-oxopentanoate. Reaction R04109 (GBF35_02360), as in step 1 of module M00846.
3) (S)-4-Amino-5-oxopentanoate <=> 5-Aminolevulinate. Reaction R02272 (GBF35_01455, hemL, GBF35_41775), as in step 2 of module M00846.
4) 5-Aminolevulinate <=> Porphobilinogen. Reaction R00036 (hemB), as in step 3 of module M00846.
5) Porphobilinogen <=> Hydroxymethylbilane. Reaction R00084 (hemC), as in step 4 of module M00846.
6) Hydroxymethylbilane <=> Uroporphyrinogen III. Reaction R03165 (GBF35_32320, GBF35_02370), as in step 5 of module M00846.
7) Uroporphyrinogen III <=> Coproporphyrinogen III. Uroporphyrinogen III <=> Coproporphyrinogen III + 4 CO2 (R03197, EC 4.1.1.37). Catalysed by uroporphyrinogen decarboxylase: hemE (GBF35_36860).
8) Coproporphyrinogen III <=> Protoporphyrinogen IX. Reaction R03220 or R06895. No gene is listed for this step.
9) Protoporphyrinogen IX <=> Protoporphyrin. Protoporphyrinogen IX + 3 Oxygen <=> Protoporphyrin + 3 Hydrogen peroxide (R03222, EC 1.3.3.4). Catalysed by protoporphyrinogen/coproporphyrinogen III oxidase: hemG (GBF35_36870).
10) Protoporphyrin <=> Heme. Protoporphyrin + Fe2+ <=> Heme + 2 H+ (R00310, EC 4.98.1.1). Catalysed by protoporphyrin/coproporphyrin ferrochelatase: GBF35_37345.

Riboflavin biosynthesis, plants and bacteria, GTP => riboflavin/FMN/FAD (module M00125, partly present)
1) GTP <=> 2,5-Diamino-6-(5-phospho-D-ribosylamino)pyrimidin-4(3H)-one. GTP + 4 H2O <=> Formate + 2,5-Diamino-6-(5-phospho-D-ribosylamino)pyrimidin-4(3H)-one + 2 Orthophosphate (R00425, EC 3.5.4.25). Catalysed by 3,4-dihydroxy 2-butanone 4-phosphate synthase / GTP cyclohydrolase II: GBF35_18190.
2) 2,5-Diamino-6-(5-phospho-D-ribosylamino)pyrimidin-4(3H)-one <=> 5-Amino-6-(5'-phosphoribosylamino)uracil. 2,5-Diamino-6-(5-phospho-D-ribosylamino)pyrimidin-4(3H)-one + H2O <=> 5-Amino-6-(5'-phosphoribosylamino)uracil + Ammonia (R03459, EC 3.5.4.26). Catalysed by diaminohydroxyphosphoribosylaminopyrimidine deaminase / 5-amino-6-(5-phosphoribosylamino)uracil reductase: ribD (GBF35_18175).
3) 5-Amino-6-(5'-phosphoribosylamino)uracil <=> 5-Amino-6-(5'-phospho-D-ribitylamino)uracil. 5-Amino-6-(5'-phospho-D-ribitylamino)uracil + NADP+ <=> 5-Amino-6-(5'-phosphoribosylamino)uracil + NADPH + H+ (R03458, EC 1.1.1.193). Catalysed by diaminohydroxyphosphoribosylaminopyrimidine deaminase / 5-amino-6-(5-phosphoribosylamino)uracil reductase: ribD.
4) 5-Amino-6-(5'-phospho-D-ribitylamino)uracil <=> 5-Amino-6-(1-D-ribitylamino)uracil. Reaction R07280. No gene is listed for this step.
5) New starting compound: D-Ribulose 5-phosphate <=> L-3,4-Dihydroxybutan-2-one 4-phosphate. D-Ribulose 5-phosphate <=> L-3,4-Dihydroxybutan-2-one 4-phosphate + Formate (R07281, EC 4.1.99.12). Catalysed by 3,4-dihydroxy 2-butanone 4-phosphate synthase / GTP cyclohydrolase II: GBF35_18190.
6) 5-Amino-6-(1-D-ribitylamino)uracil + L-3,4-Dihydroxybutan-2-one 4-phosphate <=> 6,7-Dimethyl-8-(D-ribityl)lumazine. 5-Amino-6-(1-D-ribitylamino)uracil + L-3,4-Dihydroxybutan-2-one 4-phosphate <=> 6,7-Dimethyl-8-(D-ribityl)lumazine + 2 H2O + Orthophosphate (R04457, EC 2.5.1.78). Catalysed by 6,7-dimethyl-8-ribityllumazine synthase: GBF35_18195.
7) 6,7-Dimethyl-8-(D-ribityl)lumazine <=> Riboflavin. 2 6,7-Dimethyl-8-(D-ribityl)lumazine <=> Riboflavin + 5-Amino-6-(1-D-ribitylamino)uracil (R00066, EC 2.5.1.9). Catalysed by riboflavin synthase: GBF35_18180.
8) Riboflavin <=> FMN. ATP + Riboflavin <=> ADP + FMN (R00549, EC 2.7.1.26). Catalysed by riboflavin kinase / FMN adenylyltransferase: GBF35_10590.
9) FMN <=> FAD. ATP + FMN <=> Diphosphate + FAD (R00161, EC 2.7.7.2). Catalysed by riboflavin kinase / FMN adenylyltransferase: GBF35_10590.

C5 isoprenoid biosynthesis, non-mevalonate pathway (module M00096, partly present)
1) D-Glyceraldehyde 3-phosphate + Pyruvate <=> 1-Deoxy-D-xylulose 5-phosphate. Pyruvate + D-Glyceraldehyde 3-phosphate <=> 1-Deoxy-D-xylulose 5-phosphate + CO2 (R05636, EC 2.2.1.7). Catalysed by 1-deoxy-D-xylulose-5-phosphate synthase: dxs (GBF35_36960).
2) 1-Deoxy-D-xylulose 5-phosphate <=> 2-C-Methyl-D-erythritol 4-phosphate. 2-C-Methyl-D-erythritol 4-phosphate + NADP+ <=> 1-Deoxy-D-xylulose 5-phosphate + NADPH + H+ (R05688, EC 1.1.1.267). Catalysed by 1-deoxy-D-xylulose-5-phosphate reductoisomerase: GBF35_10155.
3) 2-C-Methyl-D-erythritol 4-phosphate <=> 4-(Cytidine 5'-diphospho)-2-C-methyl-D-erythritol. Reaction R05633. No gene is listed for this step.
4) 4-(Cytidine 5'-diphospho)-2-C-methyl-D-erythritol <=> 2-Phospho-4-(cytidine 5'-diphospho)-2-C-methyl-D-erythritol. 4-(Cytidine 5'-diphospho)-2-C-methyl-D-erythritol + ATP <=> 2-Phospho-4-(cytidine 5'-diphospho)-2-C-methyl-D-erythritol + ADP (R05634, EC 2.7.1.148). Catalysed by 4-diphosphocytidyl-2-C-methyl-D-erythritol kinase: GBF35_45310.
5) 2-Phospho-4-(cytidine 5'-diphospho)-2-C-methyl-D-erythritol <=> 2-C-Methyl-D-erythritol 2,4-cyclodiphosphate. 2-Phospho-4-(cytidine 5'-diphospho)-2-C-methyl-D-erythritol <=> 2-C-Methyl-D-erythritol 2,4-cyclodiphosphate + CMP (R05637, EC 4.6.1.12). Catalysed by 2-C-methyl-D-erythritol 2,4-cyclodiphosphate synthase: GBF35_04185.
6) 2-C-Methyl-D-erythritol 2,4-cyclodiphosphate <=> 1-Hydroxy-2-methyl-2-butenyl 4-diphosphate. 2-C-Methyl-D-erythritol 2,4-cyclodiphosphate + 2 Reduced ferredoxin <=> 1-Hydroxy-2-methyl-2-butenyl 4-diphosphate + H2O + 2 Oxidized ferredoxin (R08689, EC 1.17.7.1). Catalysed by (E)-4-hydroxy-3-methylbut-2-enyl-diphosphate synthase: ispG (GBF35_10160). Alternatively: 1-Hydroxy-2-methyl-2-butenyl 4-diphosphate + H2O + Oxidized flavodoxin <=> 2-C-Methyl-D-erythritol 2,4-cyclodiphosphate + Reduced flavodoxin (R10859, EC 1.17.7.3). Catalysed by (E)-4-hydroxy-3-methylbut-2-enyl-diphosphate synthase: ispG.
7) 1-Hydroxy-2-methyl-2-butenyl 4-diphosphate <=> Isopentenyl diphosphate. 1-Hydroxy-2-methyl-2-butenyl 4-diphosphate + 2 Reduced ferredoxin + 2 H+ <=> Isopentenyl diphosphate + 2 Oxidized ferredoxin + H2O (R05884, EC 1.17.7.4). Catalysed by 4-hydroxy-3-methylbut-2-en-1-yl diphosphate reductase: ispH (GBF35_34760), GBF35_44680, GBF35_49890.
8) Isopentenyl diphosphate <=> Dimethylallyl diphosphate (R01123, EC 5.3.3.2). Catalysed by isopentenyl-diphosphate Delta-isomerase: GBF35_51455.

Lysine biosynthesis, DAP aminotransferase pathway, aspartate => lysine (module M00527, partly present)
1) L-Aspartate <=> 4-Phospho-L-aspartate. Reaction R00480 (GBF35_51150), as in step 1 of module M00018.
2) 4-Phospho-L-aspartate <=> L-Aspartate 4-semialdehyde. Reaction R02291 (GBF35_51145), as in step 2 of module M00018.
3) L-Aspartate 4-semialdehyde <=> (2S,4S)-4-Hydroxy-2,3,4,5-tetrahydrodipicolinate. L-Aspartate 4-semialdehyde + Pyruvate <=> (2S,4S)-4-Hydroxy-2,3,4,5-tetrahydrodipicolinate + H2O (R10147, EC 4.3.3.7). Catalysed by 4-hydroxy-tetrahydrodipicolinate synthase: dapA (GBF35_10695), GBF35_14815, GBF35_34500, GBF35_36350, GBF35_40495, GBF35_42080, GBF35_43400, GBF35_50990.
4) (2S,4S)-4-Hydroxy-2,3,4,5-tetrahydrodipicolinate <=> 2,3,4,5-Tetrahydrodipicolinate. 2,3,4,5-Tetrahydrodipicolinate + NAD+ + H2O <=> (2S,4S)-4-Hydroxy-2,3,4,5-tetrahydrodipicolinate + NADH + H+ (R04198, EC 1.17.1.8). Catalysed by 4-hydroxy-tetrahydrodipicolinate reductase: GBF35_10610. Alternatively: 2,3,4,5-Tetrahydrodipicolinate + NADP+ + H2O <=> (2S,4S)-4-Hydroxy-2,3,4,5-tetrahydrodipicolinate + NADPH + H+ (R04199, EC 1.17.1.8). Catalysed by 4-hydroxy-tetrahydrodipicolinate reductase: GBF35_10610.
5) 2,3,4,5-Tetrahydrodipicolinate <=> LL-2,6-Diaminoheptanedioate. Reaction R07613. No gene is listed for this step.
6) LL-2,6-Diaminoheptanedioate <=> meso-2,6-Diaminoheptanedioate (R02735, EC 5.1.1.7). Catalysed by diaminopimelate epimerase: GBF35_11075.
7) meso-2,6-Diaminoheptanedioate <=> L-Lysine. meso-2,6-Diaminoheptanedioate <=> L-Lysine + CO2 (R00451, EC 4.1.1.20). Catalysed by diaminopimelate decarboxylase: lysA (GBF35_08500), GBF35_44050.

Menaquinone biosynthesis, chorismate (+ polyprenyl-PP) => menaquinol (module M00116, partly present)
1) Chorismate <=> Isochorismate (R01717, EC 5.4.4.2). Catalysed by menaquinone-specific isochorismate synthase: GBF35_31845.
2) Isochorismate <=> 2-Succinyl-5-enolpyruvyl-6-hydroxy-3-cyclohexene-1-carboxylate. Isochorismate + 2-Oxoglutarate <=> 2-Succinyl-5-enolpyruvyl-6-hydroxy-3-cyclohexene-1-carboxylate + CO2 (R08165, EC 2.2.1.9). Catalysed by 2-succinyl-5-enolpyruvyl-6-hydroxy-3-cyclohexene-1-carboxylate synthase: menD (GBF35_21980).
3) 2-Succinyl-5-enolpyruvyl-6-hydroxy-3-cyclohexene-1-carboxylate <=> (1R,6R)-6-Hydroxy-2-succinylcyclohexa-2,4-diene-1-carboxylate. Reaction R08166. No gene is listed for this step.
4) (1R,6R)-6-Hydroxy-2-succinylcyclohexa-2,4-diene-1-carboxylate <=> 2-Succinylbenzoate. 2-Succinylbenzoate + H2O <=> (1R,6R)-6-Hydroxy-2-succinylcyclohexa-2,4-diene-1-carboxylate (R04031, EC 4.2.1.113). Catalysed by o-succinylbenzoate synthase: menC (GBF35_21340), GBF35_21975, GBF35_35950.
5) 2-Succinylbenzoate <=> 2-Succinylbenzoyl-CoA. ATP + 2-Succinylbenzoate + CoA <=> AMP + Diphosphate + 2-Succinylbenzoyl-CoA (R04030, EC 6.2.1.26). Catalysed by o-succinylbenzoate---CoA ligase: GBF35_21970.
6) 2-Succinylbenzoyl-CoA <=> 1,4-Dihydroxy-2-naphthoyl-CoA. 2-Succinylbenzoyl-CoA <=> 1,4-Dihydroxy-2-naphthoyl-CoA + H2O (R07263, EC 4.1.3.36). Catalysed by naphthoate synthase: GBF35_50950.
7) 1,4-Dihydroxy-2-naphthoyl-CoA <=> 1,4-Dihydroxy-2-naphthoate. Reaction R07262. No gene is listed for this step.
8) 1,4-Dihydroxy-2-naphthoate + all-trans-Polyprenyl diphosphate <=> Demethylmenaquinol. all-trans-Polyprenyl diphosphate + 1,4-Dihydroxy-2-naphthoate <=> Demethylmenaquinol + Diphosphate + CO2 (R10757, EC 2.5.1.74). Catalysed by 1,4-dihydroxy-2-naphthoate polyprenyltransferase: GBF35_10630.
9) Demethylmenaquinol <=> Menaquinol. Demethylmenaquinol + S-Adenosyl-L-methionine <=> Menaquinol + S-Adenosyl-L-homocysteine (R09736, EC 2.1.1.163). Catalysed by demethylmenaquinone methyltransferase / 2-methoxy-6-polyprenyl-1,4-benzoquinol methylase: GBF35_02465.

Photorespiration (module M00532, partly present)
1) D-Ribulose 1,5-bisphosphate <=> 2-Phosphoglycolate + 3-Phospho-D-glycerate. Reaction R03140. No gene is listed for this step.
2) 2-Phosphoglycolate <=> Glycolate. 2-Phosphoglycolate + H2O <=> Glycolate + Orthophosphate (R01334, EC 3.1.3.18). Catalysed by phosphoglycolate phosphatase: GBF35_06850, GBF35_16430, GBF35_27450, GBF35_30390, GBF35_47760.
3) Glycolate + Oxygen <=> Glyoxylate + Hydrogen peroxide (R00475, EC 1.1.3.15). Catalysed by glycolate dehydrogenase FAD-linked subunit: GBF35_11200, GBF35_35580; glycolate dehydrogenase FAD-binding subunit: GBF35_11195; glycolate dehydrogenase iron-sulfur subunit: GBF35_11190.
4) Hydrogen peroxide <=> Oxygen. 2 Hydrogen peroxide <=> Oxygen + 2 H2O (R00009, EC 1.11.1.6). Catalysed by catalase: GBF35_37755.
5) From the product of step 3: Glyoxylate + L-Glutamate <=> 2-Oxoglutarate + Glycine. Glycine + 2-Oxoglutarate <=> Glyoxylate + L-Glutamate (R00372, EC 2.6.1.44, 2.6.1.-). Catalysed by alanine-glyoxylate transaminase / serine-glyoxylate transaminase / serine-pyruvate transaminase: GBF35_20670; 2-aminoadipate transaminase: GBF35_51515.
* Alternative to step 5: Glyoxylate => Glycine. L-Alanine + Glyoxylate <=> Pyruvate + Glycine (R00369, EC 2.6.1.44, 2.6.1.-). Catalysed by alanine-glyoxylate transaminase / serine-glyoxylate transaminase / serine-pyruvate transaminase: GBF35_20670; 2-aminoadipate transaminase: GBF35_51515.
6) Glycine <=> L-Serine. 5,10-Methylenetetrahydrofolate + Glycine + H2O <=> Tetrahydrofolate + L-Serine (R00945, EC 2.1.2.1). Catalysed by glycine hydroxymethyltransferase: GBF35_08605, GBF35_36635.
7) L-Serine + Glyoxylate <=> Hydroxypyruvate + Glycine (R00588, EC 2.6.1.45). Catalysed by alanine-glyoxylate transaminase / serine-glyoxylate transaminase / serine-pyruvate transaminase: GBF35_20670.
8) Hydroxypyruvate <=> D-Glycerate. Reaction R01388 or R01392. No gene is listed for this step.
9) D-Glycerate <=> 3-Phospho-D-glycerate. Reaction R01514. No gene is listed for this step.
10) From the product of step 7: Glycine <=> Ammonia. Glycine + Tetrahydrofolate + NAD+ <=> 5,10-Methylenetetrahydrofolate + Ammonia + CO2 + NADH + H+ (R01221, EC 1.4.1.27). Catalysed by glycine cleavage system P protein (glycine dehydrogenase): gcvP (GBF35_21900); dihydrolipoyl dehydrogenase: lpdA (GBF35_17170), lpdA (GBF35_48185); glycine cleavage system T protein (aminomethyltransferase): gcvT (GBF35_09060); glycine cleavage system H protein: gcvH (GBF35_09055).
